1965630.0 (lanl/friendlyNets): glycine biosynthesis II
Organism: Collinsella sp. An307
3 reactions.
The model file names no subsystems; reactions are grouped by the subsystem or pathway that their identifiers have in BiGG, VMH, KEGG or MetaCyc, so a group may be only a fragment of its pathway.

1. RXN-8629 (rxn25042_c0), EC 1.8.1.4
   DIHYDROLIPOYL-GCVH + NAD -> PROTEIN-LIPOYLLYSINE + NADH + H+  (cytosol)

2. glycine:H-protein-lipoyllysine oxidoreductase (decarboxylating, acceptor-amino-methylating) (rxn19764_c0), EC 1.4.4.2
   Glycine + H+ + PROTEIN-LIPOYLLYSINE -> CO2 + AMINOMETHYLDIHYDROLIPOYL-GCVH  (cytosol)

3. [protein]-8-S-aminomethyldihydrolipoyllysine:tetrahydrofolate aminomethyltransferase (ammonia-forming) (rxn19766_c0), EC 2.1.2.10
   AMINOMETHYLDIHYDROLIPOYL-GCVH + Tetrahydrofolate -> NH3 + 5-10-Methylenetetrahydrofolate + DIHYDROLIPOYL-GCVH  (cytosol)